# De Novo Triacylglycerol Biosynthesis TG(i-21:0/i-14:0/i-14:0) (SMP0107732, PW108773)

Organism: Rattus norvegicus
Category: Metabolic

## Description
A triglyceride (TG, triacylglycerol, TAG, or triacylglyceride) is an ester derived from glycerol and three fatty acids. Triglycerides are the main constituents of body fat in humans and other animals, as well as vegetable fat. They are also present in the blood to enable the bidirectional transference of adipose fat and blood glucose from the liver, and are a major component of human skin oils (Wikipedia). De novo biosynthesis of triglycerides is also known as the phosphatidic acid pathway, and it is mainly associated with the liver and adipose tissue. All membrane-localized enzymes are coloured dark green in the image. First, dihydroxyacetone phosphate (or glycerone phosphate) from glycolysis is used by the cytosolic enzyme glycerol-3-phosphate dehydrogenase [NAD(+)] to synthesize sn-glycerol 3-phosphate. Second, the mitochondrial outer membrane enzyme glycerol-3-phosphate acyltransferase esterifies an acyl-group to the sn-1 position of sn-glycerol 3-phosphate to form 1-acyl-sn-glycerol 3-phosphate (lysophosphatidic acid or LPA). The next three steps are localized to the endoplasmic reticulum membrane. The enzyme 1-acyl-sn-glycerol-3-phosphate acyltransferase converts LPA into phosphatidic acid (1,2-diacyl-sn-glycerol 3-phosphate) by esterifying an acyl-group to the sn-2 position of the glycerol backbone. Next, magnesium-dependent phosphatidate phosphatase catalyzes the conversion of phosphatidic acid into diacylglycerol. Last, the enzyme diacylglycerol O-acyltransferase synthesizes triacylglycerol from diacylglycerol and a fatty acyl-CoA.

## Reactions and transport
1. NADH + Dihydroxyacetone phosphate + Hydrogen Ion => NAD + Glycerol 3-phosphate; enzyme: Glycerol-3-phosphate dehydrogenase [NAD(+)], cytoplasmic (Gpd1l)
2. Isoheneicosanoyl-CoA + Glycerol 3-phosphate => Coenzyme A + LPA(i-21:0/0:0); enzyme: Glycerol-3-phosphate acyltransferase 2, mitochondrial (Gpat2)
3. Transport: LPA(i-21:0/0:0) [Mitochondrial Outer Membrane] => LPA(i-21:0/0:0) [Endoplasmic Reticulum Membrane]
4. LPA(i-21:0/0:0) + Isotetradecanoyl-CoA => Coenzyme A + PA(i-21:0/i-14:0); enzyme: 1-acylglycerol-3-phosphate O-acyltransferase 1
5. Water + PA(i-21:0/i-14:0) => DG(i-21:0/i-14:0/0:0) + Phosphate; enzyme: Lipin 2
6. Isotetradecanoyl-CoA + DG(i-21:0/i-14:0/0:0) => Coenzyme A + TG(i-21:0/i-14:0/i-14:0); enzyme: Diacylglycerol O-acyltransferase (Dgat1)

## Linked pathways
Glycolysis via Dihydroxyacetone phosphate

## Proteins
Glycerol-3-phosphate dehydrogenase [NAD(+)] (Gpd1l, D3ZAP9); Glycerol-3-phosphate acyltransferase 2, mitochondrial (Gpat2, D3ZI76); 1-acylglycerol-3-phosphate O-acyltransferase 1; Lipin 2; Diacylglycerol O-acyltransferase 1 (Dgat1, Q9ERM3)

## Metabolites
Coenzyme A; DG(i-21:0/i-14:0/0:0); Dihydroxyacetone phosphate; Glycerol 3-phosphate; Hydrogen Ion; Isoheneicosanoyl-CoA; Isotetradecanoyl-CoA; LPA(i-21:0/0:0); NAD; NADH; PA(i-21:0/i-14:0); Phosphate; TG(i-21:0/i-14:0/i-14:0); Water